AGORA 1.03 Prevotella bryantii B14: Phenylalanine metabolism
Organism: Prevotella bryantii B14
12 reactions and 17 genes.

1. L-Arogenate hydro-lyase, EC 4.2.1.51, 4.2.1.91
   L-Arogenate + H+ -> CO2 + H2O + L-phenylalanine  (cytosol)
   Genes: 752555.5.peg.2319

2. Phenylalanine Transaminase, EC 2.6.1.1, 2.6.1.5, 2.6.1.57
   2-Oxoglutarate + L-phenylalanine <-> L-glutamate(1-) + keto-phenylpyruvate  (cytosol)
   Genes: 752555.5.peg.305 or 752555.5.peg.2227

3. 3-deoxy-D-arabino-heptulosonate 7-phosphate synthetase, EC 2.5.1.54
   D-Erythrose 4-phosphate + H2O + Phosphoenolpyruvate -> 2-Dehydro-3-deoxy-D-arabino-heptonate 7-phosphate + phosphate  (cytosol)
   Genes: g.3220.peg.1117

4. 3-dehydroquinate synthase, EC 4.2.3.4
   2-Dehydro-3-deoxy-D-arabino-heptonate 7-phosphate -> 3-Dehydroquinate + phosphate  (cytosol)
   Genes: g.3220.peg.625

5. 3-dehydroquinate dehydratase, irreversible, EC 4.2.1.10
   3-Dehydroquinate -> 3-Dehydroshikimate + H2O  (cytosol)
   Genes: g.3220.peg.376

6. shikimate dehydrogenase, EC 1.1.1.25, 1.1.1.282
   3-Dehydroshikimate + H+ + NADPH <-> NADP+ + Shikimate  (cytosol)
   Genes: g.3220.peg.591

7. shikimate kinase, EC 2.7.1.71
   ATP + Shikimate -> ADP + H+ + Shikimate 5-phosphate  (cytosol)
   Genes: 752555.5.peg.1744

8. 3-phosphoshikimate 1-carboxyvinyltransferase, EC 2.5.1.19
   Phosphoenolpyruvate + Shikimate 5-phosphate <-> 5-O-(1-Carboxyvinyl)-3-phosphoshikimate + phosphate  (cytosol)
   Genes: 752555.5.peg.1109

9. chorismate synthase, EC 4.2.3.5
   5-O-(1-Carboxyvinyl)-3-phosphoshikimate -> chorismate + phosphate  (cytosol)
   Genes: 752555.5.peg.2392

10. chorismate mutase, EC 5.4.99.5
   chorismate -> Prephenate  (cytosol)
   Genes: 752555.5.peg.2413

11. L-arogenate:2-oxoglutarate aminotransferase
   L-Arogenate + Oxaloacetate <-> L-aspartate(1-) + Prephenate  (cytosol)
   Genes: 752555.5.peg.2203 or 752555.5.peg.2227 or 752555.5.peg.2412 or 752555.5.peg.2646 or 752555.5.peg.2742 or 752555.5.peg.305 or 752555.5.peg.945

12. prephenate dehydratase, EC 4.2.1.51, 4.2.1.91
   H+ + Prephenate -> CO2 + H2O + keto-phenylpyruvate  (cytosol)
   Genes: 752555.5.peg.2319 or 752555.5.peg.2411